A KEGG organism pathway
Organism: Tistrella bauzanensis L16
Projected from a reference pathway through KEGG orthologs, so not all of it need apply to this organism.
Only part of this genome's gene assignments is listed here.

Reactions:
  (2S,4S)-4-Hydroxy-2,3,4,5-tetrahydrodipicolinate => 2,3,4,5-Tetrahydrodipicolinate. 2,3,4,5-Tetrahydrodipicolinate + NAD+ + H2O <=> (2S,4S)-4-Hydroxy-2,3,4,5-tetrahydrodipicolinate + NADH + H+ (R04198, EC 1.17.1.8). Catalysed by 4-hydroxy-tetrahydrodipicolinate reductase: dapB (P7L64_04915), dapB (P7L64_24935).
  (2S,4S)-4-Hydroxy-2,3,4,5-tetrahydrodipicolinate => 2,3,4,5-Tetrahydrodipicolinate. 2,3,4,5-Tetrahydrodipicolinate + NADP+ + H2O <=> (2S,4S)-4-Hydroxy-2,3,4,5-tetrahydrodipicolinate + NADPH + H+ (R04199, EC 1.17.1.8). Catalysed by 4-hydroxy-tetrahydrodipicolinate reductase: dapB.
  LL-2,6-Diaminoheptanedioate <=> meso-2,6-Diaminoheptanedioate (R02735, EC 5.1.1.7). Catalysed by diaminopimelate epimerase: dapF (P7L64_23590).
  2,3,4,5-Tetrahydrodipicolinate => N-Succinyl-2-L-amino-6-oxoheptanedioate. Succinyl-CoA + 2,3,4,5-Tetrahydrodipicolinate + H2O <=> CoA + N-Succinyl-2-L-amino-6-oxoheptanedioate (R04365, EC 2.3.1.117). Catalysed by 2,3,4,5-tetrahydropyridine-2,6-dicarboxylate N-succinyltransferase: dapD (P7L64_06640).
  N-Acetyl-L-glutamate 5-phosphate => N-Acetyl-L-glutamate 5-semialdehyde. N-Acetyl-L-glutamate 5-semialdehyde + Orthophosphate + NADP+ <=> N-Acetyl-L-glutamate 5-phosphate + NADPH + H+ (R03443, EC 1.2.1.38). Catalysed by N-acetyl-gamma-glutamyl-phosphate reductase: argC (P7L64_16710).
  Phosphoenolpyruvate => Pyruvate. ATP + Pyruvate <=> ADP + Phosphoenolpyruvate (R00200, EC 2.7.1.40). Catalysed by pyruvate kinase: pyk (P7L64_11885).
  L-Methionine => S-Adenosyl-L-methionine. Orthophosphate + Diphosphate + S-Adenosyl-L-methionine <=> ATP + L-Methionine + H2O (R00177, EC 2.5.1.6). Catalysed by S-adenosylmethionine synthetase: metK (P7L64_23055).
  Phenylpyruvate => L-Phenylalanine. L-Phenylalanine + 2-Oxoglutarate <=> Phenylpyruvate + L-Glutamate (R00694, EC 2.6.1.9). Catalysed by histidinol-phosphate aminotransferase: hisC (P7L64_23725).
  3-(4-Hydroxyphenyl)pyruvate => L-Tyrosine. L-Tyrosine + 2-Oxoglutarate <=> 3-(4-Hydroxyphenyl)pyruvate + L-Glutamate (R00734, EC 2.6.1.9). Catalysed by histidinol-phosphate aminotransferase: hisC.
  3-(Imidazol-4-yl)-2-oxopropyl phosphate => L-Histidinol phosphate. L-Histidinol phosphate + 2-Oxoglutarate <=> 3-(Imidazol-4-yl)-2-oxopropyl phosphate + L-Glutamate (R03243, EC 2.6.1.9). Catalysed by histidinol-phosphate aminotransferase: hisC.

The pathway described above: Biosynthesis of amino acids - Tistrella bauzanensis L16
KEGG pathway tbj01230
Class: Pathway map

This map presents a modular architecture of the biosynthesis pathways of twenty amino acids, which may be viewed as consisting of the core part and its extensions. The core part is the KEGG module for conversion of three-carbon compounds from glyceraldehyde-3P to pyruvate, together with the pathways around serine and glycine. This KEGG module is the most conserved one in the KEGG MODULE database and is found in almost all the completely sequenced genomes. The extensions are the pathways containing the reaction modules RM001, RM033, RM032, and RM002 for biosynthesis of branched-chain amino acids (left) and basic amino acids (bottom), and the pathways for biosynthesis of histidine and aromatic amino acids (top right). It is interesting to note that the so-called essential amino acids that cannot be synthesized in human and other organisms generally appear in these extensions. Furthermore, the bottom extension of basic amino acids appears to be most divergent containing multiple pathways for lysine biosynthesis and multiple gene sets for arginine biosynthesis.
